Path2Models BMID000000142389: C5-Branched dibasic acid metabolism
Organism: Arthrospira platensis (strain NIES-39 / IAM M-135)
5 reactions and 8 genes.
The model assigns no subsystems; reactions are grouped by the KEGG pathway of their KEGG reaction, so a group may be only a fragment of its pathway. Arrows are two-way because the pipeline did not curate directions.

reaction | equation | compartment | EC | gene rule | PMID
R03898 | H2O + citraconate(2-) <-> D-erythro-3-methylmalate(2-) | intracellular | 4.2.1.35 | NIES39_R01360 or NIES39_R01370 | -
(2R,3S)-3-methylmalate:NAD+ oxidoreductase | NADH(2-) + CO(2) + 2-oxobutanoate <-> D-erythro-3-methylmalate(2-) + NAD(+) | intracellular | 1.1.1.85, 1.1.1.n5 | NIES39_B00890 | -
(R)-2-Methylmalate hydro-lyase | H2O + citraconate(2-) <-> D-citramalate(2-) | intracellular | 4.2.1.35 | NIES39_R01360 or NIES39_R01370 | -
pyruvate:pyruvate acetaldehydetransferase (decarboxylating) | H(+) + 2 pyruvate <-> CO(2) + 2-acetyllactate | intracellular | 2.2.1.6, 4.1.3.18 | NIES39_C00580 or NIES39_K02140 or NIES39_L06130 | -
Itaconate:CoA ligase (ADP-forming) | CoA + itaconate(2-) + ATP <-> itaconyl-CoA(5-) + ADP + phosphate | intracellular | 6.2.1.5 | NIES39_D05570 or NIES39_D05580 | -